# Metabolic pathways - Veillonella nakazawae (part 1 of 5)
KEGG pathway vnk01100
Organism: Veillonella nakazawae (Prokaryotes > Bacteria > other Bacillota > Veillonella)
Derived from the reference map by orthology, which does not show that the pathway is active here.
Only part of this genome's gene assignments is listed here.
Class: Pathway map

[Fatty acid biosynthesis, elongation (module M00083, complete in this genome)]
Step 1: Acetyl-[acyl-carrier protein] + Malonyl-[acyl-carrier protein] <=> Acetoacetyl-[acp]. Acetyl-[acyl-carrier protein] + Malonyl-[acyl-carrier protein] <=> Acetoacetyl-[acp] + CO2 + Acyl-carrier protein (R04355, EC 2.3.1.179). Catalysed by 3-oxoacyl-[acyl-carrier-protein] synthase II: VEIT17_11160.
Step 2: Acetoacetyl-[acp] <=> (3R)-3-Hydroxybutanoyl-[acyl-carrier protein]. (3R)-3-Hydroxybutanoyl-[acyl-carrier protein] + NADP+ <=> Acetoacetyl-[acp] + NADPH + H+ (R04533, EC 1.1.1.100). Catalysed by 3-oxoacyl-[acyl-carrier protein] reductase: fabG (VEIT17_11190).
Step 3: (3R)-3-Hydroxybutanoyl-[acyl-carrier protein] <=> But-2-enoyl-[acyl-carrier protein]. (3R)-3-Hydroxybutanoyl-[acyl-carrier protein] <=> But-2-enoyl-[acyl-carrier protein] + H2O (R04428, EC 4.2.1.59). Catalysed by 3-hydroxyacyl-[acyl-carrier-protein] dehydratase: fabZ (VEIT17_12820).
Step 4: But-2-enoyl-[acyl-carrier protein] <=> Butyryl-[acp]. Butyryl-[acp] + NAD+ <=> But-2-enoyl-[acyl-carrier protein] + NADH + H+ (R04429, EC 1.3.1.9). Catalysed by enoyl-[acyl-carrier protein] reductase II: VEIT17_11210, fabK (VEIT17_11280).
Step 5: Butyryl-[acp] + Malonyl-[acyl-carrier protein] <=> 3-Oxohexanoyl-[acp]. Butyryl-[acp] + Malonyl-[acyl-carrier protein] <=> 3-Oxohexanoyl-[acp] + CO2 + Acyl-carrier protein (R04952, EC 2.3.1.179). Catalysed by 3-oxoacyl-[acyl-carrier-protein] synthase II: VEIT17_11160.
Step 6: 3-Oxohexanoyl-[acp] <=> (3R)-3-Hydroxyhexanoyl-[acyl-carrier protein]. (3R)-3-Hydroxyhexanoyl-[acyl-carrier protein] + NADP+ <=> 3-Oxohexanoyl-[acp] + NADPH + H+ (R04953, EC 1.1.1.100). Catalysed by 3-oxoacyl-[acyl-carrier protein] reductase: fabG.
Step 7: (3R)-3-Hydroxyhexanoyl-[acyl-carrier protein] <=> trans-Hex-2-enoyl-[acp]. (3R)-3-Hydroxyhexanoyl-[acyl-carrier protein] <=> trans-Hex-2-enoyl-[acp] + H2O (R04954, EC 4.2.1.59). Catalysed by 3-hydroxyacyl-[acyl-carrier-protein] dehydratase: fabZ.
Step 8: trans-Hex-2-enoyl-[acp] <=> Hexanoyl-[acp]. Hexanoyl-[acp] + NAD+ <=> trans-Hex-2-enoyl-[acp] + NADH + H+ (R04955, EC 1.3.1.9). Catalysed by enoyl-[acyl-carrier protein] reductase II: VEIT17_11210, fabK.
Step 9: Hexanoyl-[acp] + Malonyl-[acyl-carrier protein] <=> 3-Oxooctanoyl-[acp]. Hexanoyl-[acp] + Malonyl-[acyl-carrier protein] <=> 3-Oxooctanoyl-[acp] + CO2 + Acyl-carrier protein (R04957, EC 2.3.1.179). Catalysed by 3-oxoacyl-[acyl-carrier-protein] synthase II: VEIT17_11160.
Step 10: 3-Oxooctanoyl-[acp] <=> (3R)-3-Hydroxyoctanoyl-[acyl-carrier protein]. (3R)-3-Hydroxyoctanoyl-[acyl-carrier protein] + NADP+ <=> 3-Oxooctanoyl-[acp] + NADPH + H+ (R04536, EC 1.1.1.100). Catalysed by 3-oxoacyl-[acyl-carrier protein] reductase: fabG.
Step 11: (3R)-3-Hydroxyoctanoyl-[acyl-carrier protein] <=> trans-Oct-2-enoyl-[acp]. (3R)-3-Hydroxyoctanoyl-[acyl-carrier protein] <=> trans-Oct-2-enoyl-[acp] + H2O (R04537, EC 4.2.1.59). Catalysed by 3-hydroxyacyl-[acyl-carrier-protein] dehydratase: fabZ.
Step 12: trans-Oct-2-enoyl-[acp] <=> Octanoyl-[acp]. Octanoyl-[acp] + NAD+ <=> trans-Oct-2-enoyl-[acp] + NADH + H+ (R04958, EC 1.3.1.9). Catalysed by enoyl-[acyl-carrier protein] reductase II: VEIT17_11210, fabK.
Step 13: Octanoyl-[acp] + Malonyl-[acyl-carrier protein] <=> 3-Oxodecanoyl-[acp]. Octanoyl-[acp] + Malonyl-[acyl-carrier protein] <=> 3-Oxodecanoyl-[acp] + CO2 + Acyl-carrier protein (R04960, EC 2.3.1.179). Catalysed by 3-oxoacyl-[acyl-carrier-protein] synthase II: VEIT17_11160.
Step 14: 3-Oxodecanoyl-[acp] <=> (3R)-3-Hydroxydecanoyl-[acyl-carrier protein]. (3R)-3-Hydroxydecanoyl-[acyl-carrier protein] + NADP+ <=> 3-Oxodecanoyl-[acp] + NADPH (R04534, EC 1.1.1.100). Catalysed by 3-oxoacyl-[acyl-carrier protein] reductase: fabG.
Step 15: (3R)-3-Hydroxydecanoyl-[acyl-carrier protein] <=> trans-Dec-2-enoyl-[acp]. (3R)-3-Hydroxydecanoyl-[acyl-carrier protein] <=> trans-Dec-2-enoyl-[acp] + H2O (R04535, EC 4.2.1.59). Catalysed by 3-hydroxyacyl-[acyl-carrier-protein] dehydratase: fabZ.
Step 16: trans-Dec-2-enoyl-[acp] <=> Decanoyl-[acp]. Decanoyl-[acp] + NAD+ <=> trans-Dec-2-enoyl-[acp] + NADH + H+ (R04961, EC 1.3.1.9). Catalysed by enoyl-[acyl-carrier protein] reductase II: VEIT17_11210, fabK.
Step 17: Decanoyl-[acp] + Malonyl-[acyl-carrier protein] <=> 3-Oxododecanoyl-[acp]. Decanoyl-[acp] + Malonyl-[acyl-carrier protein] <=> 3-Oxododecanoyl-[acp] + CO2 + Acyl-carrier protein (R04963, EC 2.3.1.179). Catalysed by 3-oxoacyl-[acyl-carrier-protein] synthase II: VEIT17_11160.
Step 18: 3-Oxododecanoyl-[acp] <=> (3R)-3-Hydroxydodecanoyl-[acyl-carrier protein]. (3R)-3-Hydroxydodecanoyl-[acyl-carrier protein] + NADP+ <=> 3-Oxododecanoyl-[acp] + NADPH + H+ (R04964, EC 1.1.1.100). Catalysed by 3-oxoacyl-[acyl-carrier protein] reductase: fabG.
Step 19: (3R)-3-Hydroxydodecanoyl-[acyl-carrier protein] <=> trans-Dodec-2-enoyl-[acp]. (3R)-3-Hydroxydodecanoyl-[acyl-carrier protein] <=> trans-Dodec-2-enoyl-[acp] + H2O (R04965, EC 4.2.1.59). Catalysed by 3-hydroxyacyl-[acyl-carrier-protein] dehydratase: fabZ.
Step 20: trans-Dodec-2-enoyl-[acp] <=> Dodecanoyl-[acyl-carrier protein]. Dodecanoyl-[acyl-carrier protein] + NAD+ <=> trans-Dodec-2-enoyl-[acp] + NADH + H+ (R04724, EC 1.3.1.9). Catalysed by enoyl-[acyl-carrier protein] reductase II: VEIT17_11210, fabK.
Step 21: Dodecanoyl-[acyl-carrier protein] + Malonyl-[acyl-carrier protein] <=> 3-Oxotetradecanoyl-[acp]. Dodecanoyl-[acyl-carrier protein] + Malonyl-[acyl-carrier protein] <=> 3-Oxotetradecanoyl-[acp] + CO2 + Acyl-carrier protein (R04726, EC 2.3.1.179). Catalysed by 3-oxoacyl-[acyl-carrier-protein] synthase II: VEIT17_11160.
Step 22: 3-Oxotetradecanoyl-[acp] <=> (3R)-3-Hydroxytetradecanoyl-[acyl-carrier protein]. (3R)-3-Hydroxytetradecanoyl-[acyl-carrier protein] + NADP+ <=> 3-Oxotetradecanoyl-[acp] + NADPH + H+ (R04566, EC 1.1.1.100). Catalysed by 3-oxoacyl-[acyl-carrier protein] reductase: fabG.
Step 23: (3R)-3-Hydroxytetradecanoyl-[acyl-carrier protein] <=> trans-Tetradec-2-enoyl-[acp]. (3R)-3-Hydroxytetradecanoyl-[acyl-carrier protein] <=> trans-Tetradec-2-enoyl-[acp] + H2O (R04568, EC 4.2.1.59). Catalysed by 3-hydroxyacyl-[acyl-carrier-protein] dehydratase: fabZ.
Step 24: trans-Tetradec-2-enoyl-[acp] <=> Tetradecanoyl-[acp]. Tetradecanoyl-[acp] + NAD+ <=> trans-Tetradec-2-enoyl-[acp] + NADH + H+ (R04966, EC 1.3.1.9). Catalysed by enoyl-[acyl-carrier protein] reductase II: VEIT17_11210, fabK.
Step 25: Tetradecanoyl-[acp] + Malonyl-[acyl-carrier protein] <=> 3-Oxohexadecanoyl-[acp]. Tetradecanoyl-[acp] + Malonyl-[acyl-carrier protein] <=> 3-Oxohexadecanoyl-[acp] + CO2 + Acyl-carrier protein (R04968, EC 2.3.1.179). Catalysed by 3-oxoacyl-[acyl-carrier-protein] synthase II: VEIT17_11160.
Step 26: 3-Oxohexadecanoyl-[acp] <=> (3R)-3-Hydroxypalmitoyl-[acyl-carrier protein]. (3R)-3-Hydroxypalmitoyl-[acyl-carrier protein] + NADP+ <=> 3-Oxohexadecanoyl-[acp] + NADPH + H+ (R04543, EC 1.1.1.100). Catalysed by 3-oxoacyl-[acyl-carrier protein] reductase: fabG.
Step 27: (3R)-3-Hydroxypalmitoyl-[acyl-carrier protein] <=> trans-Hexadec-2-enoyl-[acp]. (3R)-3-Hydroxypalmitoyl-[acyl-carrier protein] <=> trans-Hexadec-2-enoyl-[acp] + H2O (R04544, EC 4.2.1.59). Catalysed by 3-hydroxyacyl-[acyl-carrier-protein] dehydratase: fabZ.
Step 28: trans-Hexadec-2-enoyl-[acp] <=> Hexadecanoyl-[acp]. Hexadecanoyl-[acp] + NAD+ <=> trans-Hexadec-2-enoyl-[acp] + NADH + H+ (R04969, EC 1.3.1.9). Catalysed by enoyl-[acyl-carrier protein] reductase II: VEIT17_11210, fabK.

[Cobalamin biosynthesis, anaerobic, uroporphyrinogen III => sirohydrochlorin => cobyrinate a,c-diamide (module M00924, complete in this genome)]
Step 1: Uroporphyrinogen III <=> Precorrin 2. 2 S-Adenosyl-L-methionine + Uroporphyrinogen III <=> 2 S-Adenosyl-L-homocysteine + Precorrin 2 (R03194, EC 2.1.1.107). Catalysed by uroporphyrinogen III methyltransferase / synthase: hemD (VEIT17_13920).
Step 2: Precorrin 2 <=> Sirohydrochlorin. Precorrin 2 + NAD+ <=> Sirohydrochlorin + NADH + H+ (R03947, EC 1.3.1.76). Catalysed by precorrin-2 dehydrogenase: VEIT17_13950.
Step 3: Sirohydrochlorin <=> Cobalt-sirohydrochlorin. Sirohydrochlorin + Cobalt ion <=> Cobalt-sirohydrochlorin + 2 H+ (R05807, EC 4.99.1.3). Catalysed by sirohydrochlorin cobaltochelatase: cbiK_1 (VEIT17_06990), cbiK_2 (VEIT17_07000), cbiK_3 (VEIT17_07010).
Step 4: Cobalt-sirohydrochlorin <=> Cobalt-factor III. Cobalt-sirohydrochlorin + S-Adenosyl-L-methionine <=> Cobalt-factor III + S-Adenosyl-L-homocysteine (R05808, EC 2.1.1.151). Catalysed by precorrin-2/cobalt-factor-2 C20-methyltransferase: VEIT17_07020.
Step 5: Cobalt-factor III <=> Cobalt-precorrin 4. S-Adenosyl-L-methionine + Cobalt-factor III + Reduced acceptor <=> S-Adenosyl-L-homocysteine + Cobalt-precorrin 4 + Acceptor (R11580, EC 2.1.1.272). Catalysed by precorrin-3B C17-methyltransferase / cobalt-factor III methyltransferase: VEIT17_06930.
Step 6: Cobalt-precorrin 4 <=> Cobalt-precorrin 5A. Cobalt-precorrin 4 + S-Adenosyl-L-methionine <=> Cobalt-precorrin 5A + S-Adenosyl-L-homocysteine (R05810, EC 2.1.1.271). Catalysed by precorrin-4/cobalt-precorrin-4 C11-methyltransferase: cbiF (VEIT17_06910).
Step 7: Cobalt-precorrin 5A <=> Cobalt-precorrin 5B. Cobalt-precorrin 5A + H2O <=> Cobalt-precorrin 5B + Acetaldehyde (R07772, EC 3.7.1.12). Catalysed by cobalt-precorrin 5A hydrolase: VEIT17_06920.
Step 8: Cobalt-precorrin 5B <=> Cobalt-precorrin 6. Cobalt-precorrin 5B + S-Adenosyl-L-methionine <=> Cobalt-precorrin 6 + S-Adenosyl-L-homocysteine (R07773, EC 2.1.1.195). Catalysed by cobalt-precorrin-5B (C1)-methyltransferase: VEIT17_06880.
Step 9: Cobalt-precorrin 6 <=> Cobalt-dihydro-precorrin 6. Cobalt-precorrin 6 + NADH + H+ <=> Cobalt-dihydro-precorrin 6 + NAD+ (R05812, EC 1.3.1.106). Catalysed by precorrin-6A/cobalt-precorrin-6A reductase: VEIT17_06940.
Step 10: Cobalt-dihydro-precorrin 6 <=> Cobalt-precorrin 7. Cobalt-dihydro-precorrin 6 + S-Adenosyl-L-methionine <=> Cobalt-precorrin 7 + S-Adenosyl-L-homocysteine + CO2 (R07774, EC 2.1.1.196). Catalysed by cobalt-precorrin-6B (C15)-methyltransferase: VEIT17_06900.
Step 11: Cobalt-precorrin 7 <=> Cobalt-precorrin 8. Cobalt-precorrin 7 + S-Adenosyl-L-methionine <=> Cobalt-precorrin 8 + S-Adenosyl-L-homocysteine (R07775, EC 2.1.1.289). Catalysed by cobalt-precorrin-7 (C5)-methyltransferase: VEIT17_06890.
Step 12: Cobalt-precorrin 8 <=> Cobyrinate (R05814, EC 5.4.99.60). Catalysed by precorrin-8X/cobalt-precorrin-8 methylmutase: VEIT17_06950.
Step 13: Cobyrinate <=> Cob(II)yrinate a,c diamide. Cobyrinate + 2 L-Glutamine + 2 ATP + 2 H2O <=> Cob(II)yrinate a,c diamide + 2 L-Glutamate + 2 ADP + 2 Orthophosphate (R05815, EC 6.3.5.11). Catalysed by cobyrinic acid a,c-diamide synthase: cbiA (VEIT17_07030).

[Valine/isoleucine biosynthesis, pyruvate => valine / 2-oxobutanoate => isoleucine (module M00019, complete in this genome)]
Step 1: Pyruvate <=> (S)-2-Acetolactate. (S)-2-Acetolactate + CO2 <=> 2 Pyruvate (R00226, EC 2.2.1.6). Catalysed by acetolactate synthase I/II/III large subunit: VEIT17_05010, ilvB (VEIT17_14080); acetolactate synthase I/III small subunit: VEIT17_05020, VEIT17_14070.
Step 2: (S)-2-Acetolactate <=> 3-Hydroxy-3-methyl-2-oxobutanoic acid (R05071, EC 1.1.1.86). Catalysed by ketol-acid reductoisomerase: ilvC (VEIT17_14050).
Step 3: 3-Hydroxy-3-methyl-2-oxobutanoic acid => (R)-2,3-Dihydroxy-3-methylbutanoate. (R)-2,3-Dihydroxy-3-methylbutanoate + NADP+ <=> 3-Hydroxy-3-methyl-2-oxobutanoic acid + NADPH + H+ (R04440, EC 1.1.1.86). Catalysed by ketol-acid reductoisomerase: ilvC.
  Alternative to steps 2-3: (S)-2-Acetolactate => (R)-2,3-Dihydroxy-3-methylbutanoate. (R)-2,3-Dihydroxy-3-methylbutanoate + NADP+ <=> (S)-2-Acetolactate + NADPH + H+ (R04439, EC 1.1.1.86). Catalysed by ketol-acid reductoisomerase: ilvC.
Step 4: (R)-2,3-Dihydroxy-3-methylbutanoate <=> 3-Methyl-2-oxobutanoic acid. (R)-2,3-Dihydroxy-3-methylbutanoate <=> 3-Methyl-2-oxobutanoic acid + H2O (R04441, EC 4.2.1.9). Catalysed by dihydroxy-acid dehydratase: ilvD (VEIT17_14100).
Step 5: 3-Methyl-2-oxobutanoic acid <=> L-Valine. L-Valine + 2-Oxoglutarate <=> 3-Methyl-2-oxobutanoic acid + L-Glutamate (R01214, EC 2.6.1.42). Catalysed by branched-chain amino acid aminotransferase: ilvE (VEIT17_10840).
Step 6: New starting compound: 2-Oxobutanoate <=> (S)-2-Aceto-2-hydroxybutanoate. Pyruvate + 2-Oxobutanoate <=> (S)-2-Aceto-2-hydroxybutanoate + CO2 (R08648, EC 2.2.1.6). Catalysed by acetolactate synthase I/II/III large subunit: VEIT17_05010, ilvB; acetolactate synthase I/III small subunit: VEIT17_05020, VEIT17_14070.
Step 7: (S)-2-Aceto-2-hydroxybutanoate <=> (R)-3-Hydroxy-3-methyl-2-oxopentanoate (R05069, EC 1.1.1.86). Catalysed by ketol-acid reductoisomerase: ilvC.
Step 8: (R)-3-Hydroxy-3-methyl-2-oxopentanoate => (R)-2,3-Dihydroxy-3-methylpentanoate. (R)-2,3-Dihydroxy-3-methylpentanoate + NADP+ <=> (R)-3-Hydroxy-3-methyl-2-oxopentanoate + NADPH + H+ (R05068, EC 1.1.1.86). Catalysed by ketol-acid reductoisomerase: ilvC.
Step 9: (R)-2,3-Dihydroxy-3-methylpentanoate <=> (S)-3-Methyl-2-oxopentanoic acid. (R)-2,3-Dihydroxy-3-methylpentanoate <=> (S)-3-Methyl-2-oxopentanoic acid + H2O (R05070, EC 4.2.1.9). Catalysed by dihydroxy-acid dehydratase: ilvD.
Step 10: (S)-3-Methyl-2-oxopentanoic acid <=> L-Isoleucine. L-Isoleucine + 2-Oxoglutarate <=> (S)-3-Methyl-2-oxopentanoic acid + L-Glutamate (R02199, EC 2.6.1.42). Catalysed by branched-chain amino acid aminotransferase: ilvE.

[Menaquinone biosynthesis, chorismate (+ polyprenyl-PP) => menaquinol (module M00116, complete in this genome)]
Step 1: Chorismate <=> Isochorismate (R01717, EC 5.4.4.2). Catalysed by menaquinone-specific isochorismate synthase: menF (VEIT17_03680).
Step 2: Isochorismate <=> 2-Succinyl-5-enolpyruvyl-6-hydroxy-3-cyclohexene-1-carboxylate. Isochorismate + 2-Oxoglutarate <=> 2-Succinyl-5-enolpyruvyl-6-hydroxy-3-cyclohexene-1-carboxylate + CO2 (R08165, EC 2.2.1.9). Catalysed by 2-succinyl-5-enolpyruvyl-6-hydroxy-3-cyclohexene-1-carboxylate synthase: menD (VEIT17_03690).
Step 3: 2-Succinyl-5-enolpyruvyl-6-hydroxy-3-cyclohexene-1-carboxylate <=> (1R,6R)-6-Hydroxy-2-succinylcyclohexa-2,4-diene-1-carboxylate. 2-Succinyl-5-enolpyruvyl-6-hydroxy-3-cyclohexene-1-carboxylate <=> (1R,6R)-6-Hydroxy-2-succinylcyclohexa-2,4-diene-1-carboxylate + Pyruvate (R08166, EC 4.2.99.20). Catalysed by 2-succinyl-6-hydroxy-2,4-cyclohexadiene-1-carboxylate synthase: VEIT17_03700.
Step 4: (1R,6R)-6-Hydroxy-2-succinylcyclohexa-2,4-diene-1-carboxylate <=> 2-Succinylbenzoate. 2-Succinylbenzoate + H2O <=> (1R,6R)-6-Hydroxy-2-succinylcyclohexa-2,4-diene-1-carboxylate (R04031, EC 4.2.1.113). Catalysed by o-succinylbenzoate synthase: yhdB (VEIT17_03730).
Step 5: 2-Succinylbenzoate <=> 2-Succinylbenzoyl-CoA. ATP + 2-Succinylbenzoate + CoA <=> AMP + Diphosphate + 2-Succinylbenzoyl-CoA (R04030, EC 6.2.1.26). Catalysed by o-succinylbenzoate---CoA ligase: menE (VEIT17_03720).
Step 6: 2-Succinylbenzoyl-CoA <=> 1,4-Dihydroxy-2-naphthoyl-CoA. 2-Succinylbenzoyl-CoA <=> 1,4-Dihydroxy-2-naphthoyl-CoA + H2O (R07263, EC 4.1.3.36). Catalysed by naphthoate synthase: menB (VEIT17_03710).
Step 7: 1,4-Dihydroxy-2-naphthoyl-CoA <=> 1,4-Dihydroxy-2-naphthoate. 1,4-Dihydroxy-2-naphthoyl-CoA + H2O <=> 1,4-Dihydroxy-2-naphthoate + CoA (R07262, EC 3.1.2.28). Catalysed by 1,4-dihydroxy-2-naphthoyl-CoA hydrolase: VEIT17_03740.
Step 8: 1,4-Dihydroxy-2-naphthoate + all-trans-Polyprenyl diphosphate <=> Demethylmenaquinol. all-trans-Polyprenyl diphosphate + 1,4-Dihydroxy-2-naphthoate <=> Demethylmenaquinol + Diphosphate + CO2 (R10757, EC 2.5.1.74). Catalysed by 1,4-dihydroxy-2-naphthoate polyprenyltransferase: menA (VEIT17_04050).
Step 9: Demethylmenaquinol <=> Menaquinol. Demethylmenaquinol + S-Adenosyl-L-methionine <=> Menaquinol + S-Adenosyl-L-homocysteine (R09736, EC 2.1.1.163). Catalysed by demethylmenaquinone methyltransferase / 2-methoxy-6-polyprenyl-1,4-benzoquinol methylase: menG (VEIT17_04510).

[Methionine biosynthesis, aspartate => homoserine => methionine (module M00017, complete in this genome)]
Step 1: L-Aspartate <=> 4-Phospho-L-aspartate. ATP + L-Aspartate <=> ADP + 4-Phospho-L-aspartate (R00480, EC 2.7.2.4). Catalysed by aspartate kinase: VEIT17_07060.
Step 2: 4-Phospho-L-aspartate <=> L-Aspartate 4-semialdehyde. L-Aspartate 4-semialdehyde + Orthophosphate + NADP+ <=> 4-Phospho-L-aspartate + NADPH + H+ (R02291, EC 1.2.1.11). Catalysed by aspartate-semialdehyde dehydrogenase: VEIT17_09010.
Step 3: L-Aspartate 4-semialdehyde <=> L-Homoserine. L-Homoserine + NAD+ <=> L-Aspartate 4-semialdehyde + NADH + H+ (R01773, EC 1.1.1.3). Catalysed by homoserine dehydrogenase: VEIT17_09300. Alternatively: L-Homoserine + NADP+ <=> L-Aspartate 4-semialdehyde + NADPH + H+ (R01775, EC 1.1.1.3). Catalysed by homoserine dehydrogenase: VEIT17_09300.
Step 4: L-Homoserine <=> O-Succinyl-L-homoserine. Succinyl-CoA + L-Homoserine <=> CoA + O-Succinyl-L-homoserine (R01777, EC 2.3.1.46). Catalysed by homoserine O-succinyltransferase/O-acetyltransferase: metA (VEIT17_02580).
Step 5: O-Succinyl-L-homoserine <=> L-Cystathionine. O-Succinyl-L-homoserine + L-Cysteine <=> L-Cystathionine + Succinate (R03260, EC 2.5.1.48). Catalysed by cystathionine gamma-synthase: VEIT17_02560.
Step 6: From the product of step 3: L-Homoserine <=> O-Phospho-L-homoserine. ATP + L-Homoserine <=> ADP + O-Phospho-L-homoserine (R01771, EC 2.7.1.39). Catalysed by homoserine kinase: VEIT17_09290.
Step 7: O-Phospho-L-homoserine <=> L-Cystathionine. Reaction R13363.
Step 8: L-Cystathionine <=> L-Homocysteine. L-Cystathionine + H2O <=> L-Homocysteine + Ammonia + Pyruvate (R01286, EC 4.4.1.13). Catalysed by cysteine-S-conjugate beta-lyase: VEIT17_02570, VEIT17_17840.
Step 9: L-Homocysteine <=> L-Methionine. 5-Methyltetrahydrofolate + L-Homocysteine <=> Tetrahydrofolate + L-Methionine (R00946, EC 2.1.1.13). Catalysed by 5-methyltetrahydrofolate--homocysteine methyltransferase: metH (VEIT17_19130).

[Heme biosynthesis, bacteria, glutamyl-tRNA => coproporphyrin III => heme (module M00926, complete in this genome)]
Step 1: L-Glutamyl-tRNA(Glu) <=> (S)-4-Amino-5-oxopentanoate. L-Glutamyl-tRNA(Glu) + NADPH + H+ <=> (S)-4-Amino-5-oxopentanoate + tRNA(Glu) + NADP+ (R04109, EC 1.2.1.70). Catalysed by glutamyl-tRNA reductase: hemA (VEIT17_13940).
Step 2: (S)-4-Amino-5-oxopentanoate <=> 5-Aminolevulinate. 5-Aminolevulinate <=> (S)-4-Amino-5-oxopentanoate (R02272, EC 5.4.3.8). Catalysed by glutamate-1-semialdehyde 2,1-aminomutase: hemL (VEIT17_13900).
Step 3: 5-Aminolevulinate <=> Porphobilinogen. 2 5-Aminolevulinate <=> Porphobilinogen + 2 H2O (R00036, EC 4.2.1.24). Catalysed by porphobilinogen synthase: VEIT17_13910.
Step 4: Porphobilinogen <=> Hydroxymethylbilane. 4 Porphobilinogen + H2O <=> Hydroxymethylbilane + 4 Ammonia (R00084, EC 2.5.1.61). Catalysed by hydroxymethylbilane synthase: hemC (VEIT17_13930).
Step 5: Hydroxymethylbilane <=> Uroporphyrinogen III. Hydroxymethylbilane <=> Uroporphyrinogen III + H2O (R03165, EC 4.2.1.75). Catalysed by uroporphyrinogen III methyltransferase / synthase: hemD.
Step 6: Uroporphyrinogen III <=> Coproporphyrinogen III. Uroporphyrinogen III <=> Coproporphyrinogen III + 4 CO2 (R03197, EC 4.1.1.37). Catalysed by uroporphyrinogen decarboxylase: hemE (VEIT17_02060).
Step 7: Coproporphyrinogen III <=> Coproporphyrin III. Coproporphyrinogen III + 3 Oxygen <=> Coproporphyrin III + 3 Hydrogen peroxide (R04178, EC 1.3.3.15). Catalysed by protoporphyrinogen/coproporphyrinogen III oxidase: VEIT17_02080.
Step 8: Coproporphyrin III <=> Fe-coproporphyrin III. Fe-coproporphyrin III + 2 H+ <=> Coproporphyrin III + Fe2+ (R11329, EC 4.99.1.9). Catalysed by protoporphyrin/coproporphyrin ferrochelatase: hemH (VEIT17_02070).
Step 9: Fe-coproporphyrin III <=> Heme. Fe-coproporphyrin III + 2 Hydrogen peroxide <=> Heme + 2 CO2 + 4 H2O (R11522, EC 1.3.98.5). Catalysed by hydrogen peroxide-dependent heme synthase: VEIT17_02090.

[Lysine biosynthesis, DAP aminotransferase pathway, aspartate => lysine (module M00527, complete in this genome)]
Step 1: L-Aspartate <=> 4-Phospho-L-aspartate. Reaction R00480 (VEIT17_07060), as in step 1 of module M00017.
Step 2: 4-Phospho-L-aspartate <=> L-Aspartate 4-semialdehyde. Reaction R02291 (VEIT17_09010), as in step 2 of module M00017.
Step 3: L-Aspartate 4-semialdehyde <=> (2S,4S)-4-Hydroxy-2,3,4,5-tetrahydrodipicolinate. L-Aspartate 4-semialdehyde + Pyruvate <=> (2S,4S)-4-Hydroxy-2,3,4,5-tetrahydrodipicolinate + H2O (R10147, EC 4.3.3.7). Catalysed by 4-hydroxy-tetrahydrodipicolinate synthase: dapA (VEIT17_09000).
Step 4: (2S,4S)-4-Hydroxy-2,3,4,5-tetrahydrodipicolinate <=> 2,3,4,5-Tetrahydrodipicolinate. 2,3,4,5-Tetrahydrodipicolinate + NAD+ + H2O <=> (2S,4S)-4-Hydroxy-2,3,4,5-tetrahydrodipicolinate + NADH + H+ (R04198, EC 1.17.1.8). Catalysed by 4-hydroxy-tetrahydrodipicolinate reductase: dapB (VEIT17_09020). Alternatively: 2,3,4,5-Tetrahydrodipicolinate + NADP+ + H2O <=> (2S,4S)-4-Hydroxy-2,3,4,5-tetrahydrodipicolinate + NADPH + H+ (R04199, EC 1.17.1.8). Catalysed by 4-hydroxy-tetrahydrodipicolinate reductase: dapB.
Step 5: 2,3,4,5-Tetrahydrodipicolinate <=> LL-2,6-Diaminoheptanedioate. LL-2,6-Diaminoheptanedioate + 2-Oxoglutarate <=> 2,3,4,5-Tetrahydrodipicolinate + L-Glutamate + H2O (R07613, EC 2.6.1.83). Catalysed by LL-diaminopimelate aminotransferase: VEIT17_03220.
Step 6: LL-2,6-Diaminoheptanedioate <=> meso-2,6-Diaminoheptanedioate (R02735, EC 5.1.1.7). Catalysed by diaminopimelate epimerase: dapF (VEIT17_15720).
Step 7: meso-2,6-Diaminoheptanedioate <=> L-Lysine. meso-2,6-Diaminoheptanedioate <=> L-Lysine + CO2 (R00451, EC 4.1.1.20). Catalysed by diaminopimelate decarboxylase: lysA (VEIT17_08020).

[Deoxyribonucleotide biosynthesis, ADP/GDP/CDP/UDP => dATP/dGTP/dCTP/dUTP (module M00053, complete in this genome)]
Step 1: ADP <=> dADP. dADP + Thioredoxin disulfide + H2O <=> Thioredoxin + ADP (R02017, EC 1.17.4.1). Catalysed by ribonucleoside-diphosphate reductase alpha chain: nrdE (VEIT17_16300); ribonucleoside-diphosphate reductase beta chain: nrdF (VEIT17_16310).
Step 2: dADP <=> dATP. ATP + dADP <=> ADP + dATP (R01137, EC 2.7.4.6). Catalysed by nucleoside-diphosphate kinase: VEIT17_09270.
Step 3: New starting compound: GDP <=> dGDP. dGDP + Thioredoxin disulfide + H2O <=> GDP + Thioredoxin (R02019, EC 1.17.4.1). Catalysed by ribonucleoside-diphosphate reductase alpha chain: nrdE; ribonucleoside-diphosphate reductase beta chain: nrdF.
Step 4: dGDP <=> dGTP. ATP + dGDP <=> ADP + dGTP (R01857, EC 2.7.4.6). Catalysed by nucleoside-diphosphate kinase: VEIT17_09270.
Step 5: New starting compound: CDP <=> dCDP. dCDP + Thioredoxin disulfide + H2O <=> Thioredoxin + CDP (R02024, EC 1.17.4.1). Catalysed by ribonucleoside-diphosphate reductase alpha chain: nrdE; ribonucleoside-diphosphate reductase beta chain: nrdF.
Step 6: dCDP <=> dCTP. ATP + dCDP <=> ADP + dCTP (R02326, EC 2.7.4.6). Catalysed by nucleoside-diphosphate kinase: VEIT17_09270.
Step 7: New starting compound: UDP <=> dUDP. dUDP + Thioredoxin disulfide + H2O <=> Thioredoxin + UDP (R02018, EC 1.17.4.1). Catalysed by ribonucleoside-diphosphate reductase alpha chain: nrdE; ribonucleoside-diphosphate reductase beta chain: nrdF.
Step 8: dUDP <=> dUTP. ATP + dUDP <=> ADP + dUTP (R02331, EC 2.7.4.6). Catalysed by nucleoside-diphosphate kinase: VEIT17_09270.

[Gluconeogenesis, oxaloacetate => fructose-6P (module M00003, complete in this genome)]
Step 1: Oxaloacetate <=> Phosphoenolpyruvate. ATP + Oxaloacetate <=> ADP + Phosphoenolpyruvate + CO2 (R00341, EC 4.1.1.49). Catalysed by phosphoenolpyruvate carboxykinase (ATP): pck (VEIT17_01970).
Step 2: Phosphoenolpyruvate <=> 2-Phospho-D-glycerate. 2-Phospho-D-glycerate <=> Phosphoenolpyruvate + H2O (R00658, EC 4.2.1.11). Catalysed by enolase 1/2/3: eno (VEIT17_07470).
Step 3: 2-Phospho-D-glycerate <=> 3-Phospho-D-glycerate (R01518, EC 5.4.2.12). Catalysed by 2,3-bisphosphoglycerate-independent phosphoglycerate mutase: gpmI (VEIT17_07460).
Step 4: 3-Phospho-D-glycerate <=> 3-Phospho-D-glyceroyl phosphate. ATP + 3-Phospho-D-glycerate <=> ADP + 3-Phospho-D-glyceroyl phosphate (R01512, EC 2.7.2.3). Catalysed by phosphoglycerate kinase: pgk (VEIT17_07440).
Step 5: 3-Phospho-D-glyceroyl phosphate <=> D-Glyceraldehyde 3-phosphate. D-Glyceraldehyde 3-phosphate + Orthophosphate + NAD+ <=> 3-Phospho-D-glyceroyl phosphate + NADH + H+ (R01061, EC 1.2.1.12). Catalysed by glyceraldehyde 3-phosphate dehydrogenase (phosphorylating): VEIT17_07430.
Step 6: D-Glyceraldehyde 3-phosphate <=> Glycerone phosphate (R01015, EC 5.3.1.1). Catalysed by triosephosphate isomerase (TIM): tpiA (VEIT17_07450).
Step 7: Glycerone phosphate + D-Glyceraldehyde 3-phosphate <=> D-Fructose 1,6-bisphosphate. D-Fructose 1,6-bisphosphate <=> Glycerone phosphate + D-Glyceraldehyde 3-phosphate (R01068, EC 4.1.2.13). Catalysed by fructose-bisphosphate aldolase, class II: VEIT17_06830.
Step 8: D-Fructose 1,6-bisphosphate <=> D-Fructose 6-phosphate. D-Fructose 1,6-bisphosphate + H2O <=> D-Fructose 6-phosphate + Orthophosphate (R00762, EC 3.1.3.11). Catalysed by fructose-1,6-bisphosphatase II: VEIT17_13000.

[PreQ1 biosynthesis, GTP => 7-Aminomethyl-7-deazaguanine (module M00988, complete in this genome)]
Step 1: GTP <=> Formamidopyrimidine nucleoside triphosphate. GTP + H2O <=> Formamidopyrimidine nucleoside triphosphate (R00428, EC 3.5.4.16). Catalysed by GTP cyclohydrolase IA: folE_1 (VEIT17_06320), folE_2 (VEIT17_13240).
Step 2: Formamidopyrimidine nucleoside triphosphate <=> 2,5-Diaminopyrimidine nucleoside triphosphate. Formamidopyrimidine nucleoside triphosphate + H2O <=> 2,5-Diaminopyrimidine nucleoside triphosphate + Formate (R05046, EC 3.5.4.16). Catalysed by GTP cyclohydrolase IA: folE_1, folE_2.
Step 3: 2,5-Diaminopyrimidine nucleoside triphosphate <=> 2,5-Diamino-6-(5'-triphosphoryl-3',4'-trihydroxy-2'-oxopentyl)-amino-4-oxopyrimidine (R05048, EC 3.5.4.16). Catalysed by GTP cyclohydrolase IA: folE_1, folE_2.
Step 4: 2,5-Diamino-6-(5'-triphosphoryl-3',4'-trihydroxy-2'-oxopentyl)-amino-4-oxopyrimidine <=> 7,8-Dihydroneopterin 3'-triphosphate. 7,8-Dihydroneopterin 3'-triphosphate + H2O <=> 2,5-Diamino-6-(5'-triphosphoryl-3',4'-trihydroxy-2'-oxopentyl)-amino-4-oxopyrimidine (R04639, EC 3.5.4.16). Catalysed by GTP cyclohydrolase IA: folE_1, folE_2.
Step 5: 7,8-Dihydroneopterin 3'-triphosphate <=> 6-Carboxy-5,6,7,8-tetrahydropterin. 7,8-Dihydroneopterin 3'-triphosphate + H2O <=> 6-Carboxy-5,6,7,8-tetrahydropterin + Acetaldehyde + Triphosphate (R09959, EC 4.1.2.50). Catalysed by 6-pyruvoyltetrahydropterin/6-carboxytetrahydropterin synthase: VEIT17_06300.
Step 6: 6-Carboxy-5,6,7,8-tetrahydropterin <=> 7-Carboxy-7-carbaguanine. 6-Carboxy-5,6,7,8-tetrahydropterin <=> 7-Carboxy-7-carbaguanine + Ammonia (R10002, EC 4.3.99.3). Catalysed by 7-carboxy-7-deazaguanine synthase: queE (VEIT17_06310).
Step 7: 7-Carboxy-7-carbaguanine <=> 7-Cyano-7-carbaguanine. 2 ATP + Ammonia + 7-Carboxy-7-carbaguanine <=> 2 AMP + 2 Diphosphate + 7-Cyano-7-carbaguanine (R09978, EC 6.3.4.20). Catalysed by 7-cyano-7-deazaguanine synthase: VEIT17_15270.
Step 8: 7-Cyano-7-carbaguanine <=> 7-Aminomethyl-7-carbaguanine. 7-Aminomethyl-7-carbaguanine + 2 NADP+ <=> 7-Cyano-7-carbaguanine + 2 NADPH + 2 H+ (R07605, EC 1.7.1.13). Catalysed by 7-cyano-7-deazaguanine reductase: queF (VEIT17_01350).

[UDP-MurNAc biosynthesis, Fru-6P => UDP-MurNAc (module M00995, complete in this genome)]
Step 1: D-Fructose 6-phosphate <=> D-Glucosamine 6-phosphate. L-Glutamine + D-Fructose 6-phosphate <=> L-Glutamate + D-Glucosamine 6-phosphate (R00768, EC 2.6.1.16). Catalysed by glutamine---fructose-6-phosphate transaminase (isomerizing): VEIT17_02940.
Step 2: D-Glucosamine 6-phosphate <=> alpha-D-Glucosamine 1-phosphate. alpha-D-Glucosamine 1-phosphate <=> D-Glucosamine 6-phosphate (R02060, EC 5.4.2.10). Catalysed by phosphoglucosamine mutase: VEIT17_02860.
Step 3: alpha-D-Glucosamine 1-phosphate <=> N-Acetyl-alpha-D-glucosamine 1-phosphate. Acetyl-CoA + alpha-D-Glucosamine 1-phosphate <=> CoA + N-Acetyl-alpha-D-glucosamine 1-phosphate (R05332, EC 2.3.1.157). Catalysed by bifunctional UDP-N-acetylglucosamine pyrophosphorylase / glucosamine-1-phosphate N-acetyltransferase: glmU (VEIT17_12120).
Step 4: N-Acetyl-alpha-D-glucosamine 1-phosphate <=> UDP-N-acetyl-alpha-D-glucosamine. UTP + N-Acetyl-alpha-D-glucosamine 1-phosphate <=> Diphosphate + UDP-N-acetyl-alpha-D-glucosamine (R00416, EC 2.7.7.23). Catalysed by bifunctional UDP-N-acetylglucosamine pyrophosphorylase / glucosamine-1-phosphate N-acetyltransferase: glmU.
Step 5: UDP-N-acetyl-alpha-D-glucosamine <=> UDP-N-acetyl-3-(1-carboxyvinyl)-D-glucosamine. Phosphoenolpyruvate + UDP-N-acetyl-alpha-D-glucosamine <=> UDP-N-acetyl-3-(1-carboxyvinyl)-D-glucosamine + Orthophosphate (R00660, EC 2.5.1.7). Catalysed by UDP-N-acetylglucosamine 1-carboxyvinyltransferase: murA (VEIT17_12990).
Step 6: UDP-N-acetyl-3-(1-carboxyvinyl)-D-glucosamine <=> UDP-N-acetylmuramate. UDP-N-acetylmuramate + NAD+ <=> UDP-N-acetyl-3-(1-carboxyvinyl)-D-glucosamine + NADH + H+ (R03191, EC 1.3.1.98). Catalysed by UDP-N-acetylmuramate dehydrogenase: murB2 (VEIT17_04900). Alternatively: UDP-N-acetylmuramate + NADP+ <=> UDP-N-acetyl-3-(1-carboxyvinyl)-D-glucosamine + NADPH + H+ (R03192, EC 1.3.1.98). Catalysed by UDP-N-acetylmuramate dehydrogenase: murB2.

[Tryptophan biosynthesis, chorismate => tryptophan (module M00023, complete in this genome)]
Step 1: Chorismate <=> Anthranilate. Chorismate + Ammonia <=> Anthranilate + Pyruvate + H2O (R00985, EC 4.1.3.27). Catalysed by anthranilate synthase component I: trpE (VEIT17_01560); anthranilate synthase component II: pabA (VEIT17_01570). Alternatively: Chorismate + L-Glutamine <=> Anthranilate + Pyruvate + L-Glutamate (R00986, EC 4.1.3.27). Catalysed by anthranilate synthase component I: trpE; anthranilate synthase component II: pabA.
Step 2: Anthranilate <=> N-(5-Phospho-D-ribosyl)anthranilate. N-(5-Phospho-D-ribosyl)anthranilate + Diphosphate <=> Anthranilate + 5-Phospho-alpha-D-ribose 1-diphosphate (R01073, EC 2.4.2.18). Catalysed by anthranilate phosphoribosyltransferase: trpD (VEIT17_01580).
Step 3: N-(5-Phospho-D-ribosyl)anthranilate <=> 1-(2-Carboxyphenylamino)-1-deoxy-D-ribulose 5-phosphate (R03509, EC 5.3.1.24). Catalysed by indole-3-glycerol phosphate synthase / phosphoribosylanthranilate isomerase: VEIT17_01590.
Step 4: 1-(2-Carboxyphenylamino)-1-deoxy-D-ribulose 5-phosphate <=> Indoleglycerol phosphate. 1-(2-Carboxyphenylamino)-1-deoxy-D-ribulose 5-phosphate <=> Indoleglycerol phosphate + CO2 + H2O (R03508, EC 4.1.1.48). Catalysed by indole-3-glycerol phosphate synthase / phosphoribosylanthranilate isomerase: VEIT17_01590.
Step 5: Indoleglycerol phosphate <=> L-Tryptophan. L-Serine + Indoleglycerol phosphate <=> L-Tryptophan + D-Glyceraldehyde 3-phosphate + H2O (R02722, EC 4.2.1.20). Catalysed by tryptophan synthase alpha chain: trpA (VEIT17_01610); tryptophan synthase beta chain: trpB (VEIT17_01600).

[Pyrimidine deoxyribonucleotide biosynthesis, UDP => dTTP (module M00938, complete in this genome)]
Step 1: UDP <=> dUDP. Reaction R02018 (nrdE, nrdF), as in step 7 of module M00053.
Step 2: dUDP <=> dUTP. Reaction R02331 (VEIT17_09270), as in step 8 of module M00053.
Step 3: dUTP <=> dUMP. dUTP + H2O <=> dUMP + Diphosphate (R02100, EC 3.6.1.23). Catalysed by dUTP diphosphatase: dut (VEIT17_10580).
Step 4: dUMP <=> dTMP. dUMP + 5,10-Methylenetetrahydrofolate <=> Dihydrofolate + dTMP (R02101, EC 2.1.1.45). Catalysed by thymidylate synthase: thyA (VEIT17_13630).
Step 5: dTMP <=> dTDP. ATP + dTMP <=> ADP + dTDP (R02094, EC 2.7.4.9). Catalysed by dTMP kinase: VEIT17_12080.
